Cysteine and methionine metabolism in Saccharomyces cerevisiae S288C
Subsystem of Model Exported from COBRA Toolbox (hongzhonglu/yeast_GEM_multi_omics_analysis), a genome-scale metabolic model of Saccharomyces cerevisiae S288C. It holds 19 reactions and 19 genes.

reaction | equation | compartment | EC | gene rule | PMID
r_0075: 5'-methylthioadenosine phosphorylase | 5'-S-methyl-5'-thioadenosine + phosphate → adenine + S-methyl-5-thio-alpha-D-ribose 1-phosphate | cytoplasm | - | MEU1 [YLR017W] | -
r_0087: 5-methylthioribose-1-phosphate isomerase | S-methyl-5-thio-alpha-D-ribose 1-phosphate ⇌ S-methyl-5-thio-D-ribulose 1-phosphate | cytoplasm | - | MRI1 [YPR118W] | -
r_0086: 5-methylthio-5-deoxy-D-ribulose 1-phosphate dehydratase | S-methyl-5-thio-D-ribulose 1-phosphate → 5-(methylsulfanyl)-2,3-dioxopentyl phosphate + H2O | cytoplasm | - | MDE1 [YJR024C] | -
r_0013: 2,3-diketo-5-methylthio-1-phosphopentane degradation reaction | 5-(methylsulfanyl)-2,3-dioxopentyl phosphate + 3 H2O → 4-methylthio-2-oxobutanoate + formate + 6 H+ + phosphate | cytoplasm | - | UTR4 [YEL038W] and ADI1 [YMR009W] | -
r_0026: 2-keto-4-methylthiobutyrate transamination | 4-methylthio-2-oxobutanoate + L-glutamate → 2-oxoglutarate + L-methionine | cytoplasm | - | BAT1 [YHR208W] or BAT2 [YJR148W] or ARO8 [YGL202W] or ARO9 [YHR137W] | -
r_4355: 2-aminobutanoate:2-oxoglutarate aminotransferase | 2-oxobutanoate + L-glutamate ⇌ 2-oxoglutarate + 2-aminobutanoate | cytoplasm | - | - | -
r_0726: methionine adenosyltransferase | ATP + H2O + L-methionine → diphosphate + phosphate + S-adenosyl-L-methionine | cytoplasm | - | SAM2 [YDR502C] or SAM1 [YLR180W] | -
r_4397: N-Acyl-Aliphatic-L-Amino Acid Amidohydrolase | H2O + N(alpha)-acetyl-L-methionine ⇌ acetate + L-methionine | cytoplasm | - | - | -
r_0144: adenosylhomocysteinase | H2O + S-adenosyl-L-homocysteine → adenosine + L-homocysteine | cytoplasm | - | SAH1 [YER043C] | -
r_0727: methionine synthase | 5-methyltetrahydrofolate + L-homocysteine → L-methionine + THF | cytoplasm | - | MET6 [YER091C] | -
r_4484: O4-succinyl-L-homoserine:hydrogen sulfide S-(3-amino-3-carboxypropyl)transferase; O-succinyl-L-homoserine succinate-lyase (adding hydrogen sulfide) | hydrogen sulfide + O-succinyl-L-homoserine ⇌ L-homocysteine + succinate | cytoplasm | - | STR2 [YJR130C] or HSU1 [YLL058W] or YML082W | -
r_0815: O-succinylhomoserine lyase (L-cysteine) | L-cysteine + O-succinyl-L-homoserine ⇌ H+ + L-cystathionine + succinate | cytoplasm | - | HSU1 [YLL058W] or YML082W or CYS3 [YAL012W] | -
r_0310: cystathionine g-lyase | H2O + L-cystathionine → 2-oxobutanoate + ammonium + L-cysteine | cytoplasm | - | CYS3 [YAL012W] | -
r_4380: Amino-Acid N-Acetyltransferase | coenzyme A + H+ + N-acetyl-L-cysteine ⇌ acetyl-CoA + L-cysteine | cytoplasm | - | - | -
r_0549: homoserine O-trans-acetylase | acetyl-CoA + L-homoserine → coenzyme A + O-acetyl-L-homoserine | cytoplasm | - | MET2 [YNL277W] | -
r_0813: O-acetylhomoserine (thiol)-lyase | hydrogen sulfide + O-acetyl-L-homoserine → acetate + L-homocysteine | cytoplasm | - | MET17 [YLR303W] | -
r_4274: O-Succinyl-L-homoserine succinate-lyase (deaminating; 2-oxobutanoate-forming) | H2O + O-succinyl-L-homoserine → 2-oxobutanoate + ammonium + H+ + succinate | cytoplasm | - | HSU1 [YLL058W] or YML082W | -
r_4374: 3-Sulfino-L-alanine 4-carboxy-lyase | H2O + 3-sulfino-L-alanine → H+ + L-alanine + sulphite | cytoplasm | - | - | -
r_4411: L-cysteate bisulfite-lyase (deaminating) | H2O + L-cysteate → ammonium + H+ + pyruvate + sulphite | cytoplasm | - | - | -

Genes: UTR4, ADI1, BAT1, BAT2, ARO8, ARO9, MEU1, MDE1, MRI1, SAH1, CYS3, MET2, SAM2, SAM1, MET6, MET17, HSU1, YML082W, STR2